One subsystem of 97253.0 (lanl/friendlyNets), a genome-scale metabolic model of Eubacterium plexicaudatum: 3 reactions and 6 genes.
The model file names no subsystems; reactions are grouped by the subsystem or pathway that their identifiers have in BiGG, VMH, KEGG or MetaCyc, so a group may be only a fragment of its pathway.

1. L-aspartate 1-carboxy-lyase (beta-alanine-forming), EC 4.1.1.11, 4.1.1.15
   L-Aspartate + H+ -> beta-Alanine + CO2  (cytosol)
   Genes: KAI4451686.1 or KAI4445386.1

2. 3-aminopropanal:NAD+ oxidoreductase, EC 1.2.1.-, 1.2.1.19, 1.2.1.3
   NADH + 2 H+ + beta-Alanine <-> 3-Aminopropanal + H2O + NAD  (cytosol)
   Genes: KAI4451857.1 or KAI4451856.1

3. (R)-Pantoate:beta-alanine ligase (AMP-forming), EC 6.3.2.1
   ATP + beta-Alanine + Pantoate -> PPi + AMP + 2 H+ + PAN  (cytosol)
   Genes: KAI4445387.1 or KAI4451685.1

Genes: KAI4451686.1, KAI4445386.1, KAI4451857.1, KAI4451856.1, KAI4445387.1, KAI4451685.1

Subsystem: beta-Alanine metabolism